One subsystem of BiGGr 42897_100, a genome-scale metabolic model of Shigella flexneri 2a (genome 42897.100): 18 reactions and 32 genes.
The model file names no subsystems; reactions are grouped by the subsystem or pathway that their identifiers have in BiGG, VMH, KEGG or MetaCyc, so a group may be only a fragment of its pathway.

reaction | equation | compartment | EC | gene rule | PMID
Glucose-1-phosphatase | D-glucopyranose 1-phosphate(2-) + H2O → D-glucopyranose + phosphate | cytosol | 3.1.3.10 | FHLAOEJC_01588 or FHLAOEJC_04858 or FHLAOEJC_00006 | -
hexokinase (D-glucose:ATP) | ATP(4-) + D-glucopyranose → ADP(3-) + D-glucopyranose 6-phosphate(2-) + hydron | cytosol | 2.7.1.1, 2.7.1.2 | FHLAOEJC_01498 | -
pyruvate kinase | ADP(3-) + hydron + phosphonatoenolpyruvate → ATP(4-) + pyruvate | cytosol | 2.7.1.40 | FHLAOEJC_02157 or FHLAOEJC_02336 | -
glucose-1-phosphate adenylyltransferase | ATP(4-) + D-glucopyranose 1-phosphate(2-) + hydron → ADP alpha-D-glucoside(2-) + diphosphate(3-) | cytosol | 2.7.7.27 | FHLAOEJC_00420 | -
phosphoenolpyruvate synthase | ATP(4-) + H2O + pyruvate → adenosine 5'-monophosphate(2-) + 2 hydron + phosphonatoenolpyruvate + phosphate | cytosol | 2.7.9.2 | FHLAOEJC_02540 | -
glyceraldehyde-3-phosphate dehydrogenase | glyceraldehyde 3-phosphate(2-) + NAD(1-) + phosphate ⇌ 3-phosphonato-D-glyceroyl phosphate(4-) + hydron + NADH(2-) | cytosol | 1.2.1.12, 1.2.1.59 | FHLAOEJC_02636 or FHLAOEJC_02243 | -
phosphoglycerate kinase | 3-phosphonato-D-glycerate(3-) + ATP(4-) ⇌ 3-phosphonato-D-glyceroyl phosphate(4-) + ADP(3-) | cytosol | 2.7.2.3 | FHLAOEJC_00987 | -
enolase | 2-phosphonato-D-glycerate(3-) ⇌ H2O + phosphonatoenolpyruvate | cytosol | 4.2.1.11 | FHLAOEJC_01118 | -
phosphofructokinase | ATP(4-) + beta-D-fructofuranose 6-phosphate(2-) → ADP(3-) + beta-D-fructofuranose 1,6-bisphosphate(4-) + hydron | cytosol | 2.7.1.11 | FHLAOEJC_04816 or FHLAOEJC_02562 | -
fructose-bisphosphatase | beta-D-fructofuranose 1,6-bisphosphate(4-) + H2O → beta-D-fructofuranose 6-phosphate(2-) + phosphate | cytosol | 3.1.3.11 | FHLAOEJC_04522 or FHLAOEJC_04807 or FHLAOEJC_00977 or FHLAOEJC_00006 | -
glucose-6-phosphate isomerase | D-glucopyranose 6-phosphate(2-) ⇌ beta-D-fructofuranose 6-phosphate(2-) | cytosol | 5.3.1.9 | FHLAOEJC_04598 | -
fructose 6-phosphate aldolase | beta-D-fructofuranose 6-phosphate(2-) ⇌ dihydroxyacetone + glyceraldehyde 3-phosphate(2-) | cytosol | 4.1.2 | FHLAOEJC_03489 or FHLAOEJC_04783 | -
fructose-bisphosphate aldolase | beta-D-fructofuranose 1,6-bisphosphate(4-) ⇌ glycerone phosphate(2-) + glyceraldehyde 3-phosphate(2-) | cytosol | 4.1.2.13 | FHLAOEJC_00988 or FHLAOEJC_01818 | -
triose-phosphate isomerase | glycerone phosphate(2-) ⇌ glyceraldehyde 3-phosphate(2-) | cytosol | 5.3.1.1 | FHLAOEJC_04813 | -
pyruvate dehydrogenase | coenzyme A(4-) + NAD(1-) + pyruvate → acetyl-CoA(4-) + CO2 + NADH(2-) | cytosol | 1.2.1, 1.2.1.51, 1.2.4.1 | FHLAOEJC_04223 and FHLAOEJC_04222 and FHLAOEJC_04224 | -
glucose-6-phosphate phosphatase | D-glucopyranose 6-phosphate(2-) + H2O → D-glucopyranose + phosphate | cytosol | 3.1.3.58, 3.1.3.9 | FHLAOEJC_03492 or FHLAOEJC_00161 or FHLAOEJC_01588 | -
Glucose-1-phosphatase | D-glucopyranose 1-phosphate(2-) + H2O → D-glucopyranose + phosphate | periplasm | 3.1.3.10 | FHLAOEJC_03224 or FHLAOEJC_04096 | -
phosphoglycerate mutase | 2-phosphonato-D-glycerate(3-) ⇌ 3-phosphonato-D-glycerate(3-) | cytosol | 5.4.2.1, 5.4.2.11, 5.4.2.12 | FHLAOEJC_03639 or FHLAOEJC_00213 | -

Genes: FHLAOEJC_04522, FHLAOEJC_04807, FHLAOEJC_00977, FHLAOEJC_00006, FHLAOEJC_00420, FHLAOEJC_02157, FHLAOEJC_02336, FHLAOEJC_01588, FHLAOEJC_04858, FHLAOEJC_01118, FHLAOEJC_00988, FHLAOEJC_01818, FHLAOEJC_02540, FHLAOEJC_04598, FHLAOEJC_00987, FHLAOEJC_03489, FHLAOEJC_04783, FHLAOEJC_02636, FHLAOEJC_02243, FHLAOEJC_01498, FHLAOEJC_04223, FHLAOEJC_04222, FHLAOEJC_04224, FHLAOEJC_03492, FHLAOEJC_00161, FHLAOEJC_03224, FHLAOEJC_04096, FHLAOEJC_04816, FHLAOEJC_02562, FHLAOEJC_03639, FHLAOEJC_00213, FHLAOEJC_04813

Subsystem: Glycolysis / Gluconeogenesis